ATP-driven transport in an organism or community that the file does not name
Subsystem of SRR9206405.asm1 (Gibbons-Lab/2021_microbiome_course_data), a genome-scale metabolic model of an organism or community that the file does not name. It holds 10 reactions and 6 genes.
The model file names no subsystems; reactions are grouped by the subsystem or pathway that their identifiers have in BiGG, VMH, KEGG or MetaCyc, so a group may be only a fragment of its pathway.

- L-Arginine [extracellular space] + ATP [cytosol] + H2O [cytosol] → ADP [cytosol] + L-Arginine [cytosol] + H+ [cytosol] + Phosphate [cytosol]. L-arginine transport via ABC system (EC 3.6.3.21), encoded by k141_14_97 or k141_68_15 or k141_70_7 or k141_71_37.
- L-Asparagine [extracellular space] + ATP [cytosol] + H2O [cytosol] → ADP [cytosol] + L-Asparagine [cytosol] + H+ [cytosol] + Phosphate [cytosol]. L-asparagine transport via ABC system, encoded by k141_14_97 or k141_68_15 or k141_70_7.
- ATP [cytosol] + Glycine [extracellular space] + H2O [cytosol] → ADP [cytosol] + Glycine [cytosol] + H+ [cytosol] + Phosphate [cytosol]. Glycine transport via ABC system, encoded by k141_14_97 or k141_68_15 or k141_70_7.
- ATP [cytosol] + H2O [cytosol] + L-Lysine [extracellular space] → ADP [cytosol] + H+ [cytosol] + L-Lysine [cytosol] + Phosphate [cytosol]. L-lysine transport via ABC system (EC 3.6.3.21), encoded by k141_14_97 or k141_68_15 or k141_70_7.
- ATP [cytosol] + H2O [cytosol] + Sodium [extracellular space] → ADP [cytosol] + H+ [cytosol] + Sodium [cytosol] + Phosphate [cytosol]. NAabc, encoded by k141_1_30.
- ATP [cytosol] + H2O [cytosol] + L-Phenylalanine [extracellular space] → ADP [cytosol] + H+ [cytosol] + L-Phenylalanine [cytosol] + Phosphate [cytosol]. PHEabc, encoded by k141_14_97 or k141_68_15 or k141_70_7.
- ATP [cytosol] + H2O [cytosol] + L-Serine [extracellular space] → ADP [cytosol] + H+ [cytosol] + Phosphate [cytosol] + L-Serine [cytosol]. L-serine transport via ABC system, encoded by k141_14_97 or k141_68_15 or k141_70_7.
- ATP [cytosol] + H2O [cytosol] + L-Threonine [extracellular space] → ADP [cytosol] + H+ [cytosol] + Phosphate [cytosol] + L-Threonine [cytosol]. L-threonine transport via ABC system, encoded by k141_14_97 or k141_68_15 or k141_70_7 or k141_77_10.
- ATP [cytosol] + H2O [cytosol] + L-Tryptophan [extracellular space] → ADP [cytosol] + H+ [cytosol] + Phosphate [cytosol] + L-Tryptophan [cytosol]. TRPabc, encoded by k141_14_97 or k141_68_15 or k141_70_7.
- ATP [cytosol] + H2O [cytosol] + L-Tyrosine [extracellular space] → ADP [cytosol] + H+ [cytosol] + Phosphate [cytosol] + L-Tyrosine [cytosol]. TYRabc, encoded by k141_14_97 or k141_68_15 or k141_70_7.

Genes: k141_14_97, k141_68_15, k141_70_7, k141_71_37, k141_1_30, k141_77_10